# Microbial metabolism in diverse environments - Oceanobacillus oncorhynchi (part 1 of 2)
KEGG pathway oon01120
Organism: Oceanobacillus oncorhynchi (Prokaryotes > Bacteria > Bacilli > Oceanobacillus)
Projected from a reference pathway through KEGG orthologs, so not all of it need apply to this organism.
Class: Pathway map

## Pentose phosphate pathway (Pentose phosphate cycle) (module M00004, complete in this genome)
1) beta-D-Glucose 6-phosphate <=> D-Glucono-1,5-lactone 6-phosphate. beta-D-Glucose 6-phosphate + NADP+ <=> D-Glucono-1,5-lactone 6-phosphate + NADPH + H+ (R02736, EC 1.1.1.363, 1.1.1.49). Catalysed by glucose-6-phosphate 1-dehydrogenase: zwf (NP440_19980). Alternatively: beta-D-Glucose 6-phosphate + NAD+ <=> D-Glucono-1,5-lactone 6-phosphate + NADH + H+ (R10907, EC 1.1.1.363). Catalysed by glucose-6-phosphate 1-dehydrogenase: zwf.
2) D-Glucono-1,5-lactone 6-phosphate <=> 6-Phospho-D-gluconate. D-Glucono-1,5-lactone 6-phosphate + H2O <=> 6-Phospho-D-gluconate (R02035, EC 3.1.1.31). Catalysed by 6-phosphogluconolactonase: NP440_13330.
3) 6-Phospho-D-gluconate <=> D-Ribulose 5-phosphate. 6-Phospho-D-gluconate + NADP+ <=> D-Ribulose 5-phosphate + CO2 + NADPH + H+ (R01528, EC 1.1.1.44). Catalysed by 6-phosphogluconate dehydrogenase: gndA (NP440_01260), gnd (NP440_02965). Alternatively: 6-Phospho-D-gluconate + NAD+ <=> D-Ribulose 5-phosphate + CO2 + NADH + H+ (R10221, EC 1.1.1.343). Catalysed by 6-phosphogluconate dehydrogenase: gndA, gnd.
4) D-Ribulose 5-phosphate <=> D-Xylulose 5-phosphate (R01529, EC 5.1.3.1). Catalysed by ribulose-phosphate 3-epimerase: rpe (NP440_15060).
5) From the product of step 3: D-Ribulose 5-phosphate <=> D-Ribose 5-phosphate. D-Ribose 5-phosphate <=> D-Ribulose 5-phosphate (R01056, EC 5.3.1.6). Catalysed by ribose 5-phosphate isomerase A: rpiA (NP440_18285), rpiA (NP440_18595); ribose 5-phosphate isomerase B: NP440_01425.
6) D-Ribose 5-phosphate + D-Xylulose 5-phosphate <=> Sedoheptulose 7-phosphate + D-Glyceraldehyde 3-phosphate. Sedoheptulose 7-phosphate + D-Glyceraldehyde 3-phosphate <=> D-Ribose 5-phosphate + D-Xylulose 5-phosphate (R01641, EC 2.2.1.1). Catalysed by transketolase: tkt (NP440_01415), NP440_03660, NP440_03665, tkt (NP440_06470), tkt (NP440_13740).
7) Sedoheptulose 7-phosphate + D-Glyceraldehyde 3-phosphate <=> D-Erythrose 4-phosphate + D-Fructose 6-phosphate (R08575, EC 2.2.1.2). Catalysed by transaldolase: fsa (NP440_20300).
8) D-Erythrose 4-phosphate + D-Xylulose 5-phosphate <=> D-Fructose 6-phosphate + D-Glyceraldehyde 3-phosphate. D-Fructose 6-phosphate + D-Glyceraldehyde 3-phosphate <=> D-Erythrose 4-phosphate + D-Xylulose 5-phosphate (R01067, EC 2.2.1.1). Catalysed by transketolase: tkt, NP440_03660, NP440_03665.
9) D-Fructose 6-phosphate <=> alpha-D-Glucose 6-phosphate. alpha-D-Glucose 6-phosphate <=> D-Fructose 6-phosphate (R13199, EC 5.3.1.9). Catalysed by glucose-6-phosphate isomerase: NP440_16695.
10) alpha-D-Glucose 6-phosphate <=> beta-D-Glucose 6-phosphate (R02739, EC 5.3.1.9). Catalysed by glucose-6-phosphate isomerase: NP440_16695.

## Methylcitrate cycle (module M00982, complete in this genome)
1) Oxaloacetate + Propanoyl-CoA <=> 2-Methylcitrate. 2-Methylcitrate + CoA <=> Propanoyl-CoA + Oxaloacetate + H2O (R00931, EC 2.3.3.5). Catalysed by 2-methylcitrate synthase: citZ (NP440_15750).
2) 2-Methylcitrate <=> 2-Methyl-trans-aconitate. Reaction R11263. No gene is listed for this step.
3) 2-Methyl-trans-aconitate <=> (Z)-But-2-ene-1,2,3-tricarboxylate. Reaction R11264. No gene is listed for this step.
- Alternative to steps 2-3: 2-Methylcitrate <=> (Z)-But-2-ene-1,2,3-tricarboxylate. 2-Methylcitrate <=> (Z)-But-2-ene-1,2,3-tricarboxylate + H2O (R04424, EC 4.2.1.79). Catalysed by 2-methylcitrate dehydratase: NP440_16370.
4) (Z)-But-2-ene-1,2,3-tricarboxylate <=> (2S,3R)-3-Hydroxybutane-1,2,3-tricarboxylate. (2S,3R)-3-Hydroxybutane-1,2,3-tricarboxylate <=> (Z)-But-2-ene-1,2,3-tricarboxylate + H2O (R04425, EC 4.2.1.99). Catalysed by aconitate hydratase A / 2-methylisocitrate dehydratase: acnA (NP440_10870).
5) (2S,3R)-3-Hydroxybutane-1,2,3-tricarboxylate <=> Succinate. (2S,3R)-3-Hydroxybutane-1,2,3-tricarboxylate <=> Pyruvate + Succinate (R00409, EC 4.1.3.30). Catalysed by methylisocitrate lyase: prpB (NP440_02505), prpB (NP440_16365).
6) Succinate <=> Fumarate. Quinone + Succinate <=> Hydroquinone + Fumarate (R02164, EC 1.3.5.1). Catalysed by succinate dehydrogenase flavoprotein subunit: sdhA (NP440_13005); succinate dehydrogenase iron-sulfur subunit: sdhB (NP440_13000); succinate dehydrogenase cytochrome b subunit: NP440_13010.
7) Fumarate <=> (S)-Malate. (S)-Malate <=> Fumarate + H2O (R01082, EC 4.2.1.2). Catalysed by fumarate hydratase subunit alpha: NP440_17375; fumarate hydratase subunit beta: NP440_17370; fumarate hydratase, class II: fumC (NP440_13670).
8) (S)-Malate <=> Oxaloacetate. (S)-Malate + NAD+ <=> Oxaloacetate + NADH + H+ (R00342, EC 1.1.1.37). Catalysed by malate dehydrogenase: mdh (NP440_15740). Alternatively: (S)-Malate + Quinone <=> Oxaloacetate + Hydroquinone (R00361, EC 1.1.5.4). Catalysed by malate dehydrogenase (quinone): mqo (NP440_05510).

## Ectoine biosynthesis, aspartate => ectoine (module M00033, complete in this genome)
1) L-Aspartate <=> 4-Phospho-L-aspartate. ATP + L-Aspartate <=> ADP + 4-Phospho-L-aspartate (R00480, EC 2.7.2.4). Catalysed by aspartate kinase: NP440_12490, dapG (NP440_14570).
2) 4-Phospho-L-aspartate <=> L-Aspartate 4-semialdehyde. L-Aspartate 4-semialdehyde + Orthophosphate + NADP+ <=> 4-Phospho-L-aspartate + NADPH + H+ (R02291, EC 1.2.1.11). Catalysed by aspartate-semialdehyde dehydrogenase: NP440_14575.
3) L-Aspartate 4-semialdehyde <=> L-2,4-Diaminobutanoate. L-Glutamate + L-Aspartate 4-semialdehyde <=> 2-Oxoglutarate + L-2,4-Diaminobutanoate (R06977, EC 2.6.1.76). Catalysed by diaminobutyrate-2-oxoglutarate transaminase: ectB (NP440_10105).
4) L-2,4-Diaminobutanoate <=> N(gamma)-Acetyldiaminobutyrate. L-2,4-Diaminobutanoate + Acetyl-CoA <=> N(gamma)-Acetyldiaminobutyrate + CoA (R06978, EC 2.3.1.178). Catalysed by L-2,4-diaminobutyric acid acetyltransferase: ectA (NP440_10110).
5) N(gamma)-Acetyldiaminobutyrate <=> Ectoine. N(gamma)-Acetyldiaminobutyrate <=> H2O + Ectoine (R06979, EC 4.2.1.108). Catalysed by L-ectoine synthase: NP440_10100.

## Formaldehyde assimilation, ribulose monophosphate pathway (module M00345, complete in this genome)
1) D-Ribulose 5-phosphate + Formaldehyde <=> D-arabino-Hex-3-ulose 6-phosphate (R05338, EC 4.1.2.43). Catalysed by 3-hexulose-6-phosphate synthase: hxlA (NP440_00980), hxlA (NP440_16420).
2) D-arabino-Hex-3-ulose 6-phosphate <=> D-Fructose 6-phosphate (R05339, EC 5.3.1.27). Catalysed by 6-phospho-3-hexuloisomerase: hxlB (NP440_00985), hxlB (NP440_16415), hxlB (NP440_18620).
3) D-Fructose 6-phosphate <=> D-Fructose 1,6-bisphosphate. ATP + D-Fructose 6-phosphate <=> ADP + D-Fructose 1,6-bisphosphate (R00756, EC 2.7.1.11). Catalysed by 6-phosphofructokinase 1: pfkA (NP440_15770); ATP-dependent phosphofructokinase / diphosphate-dependent phosphofructokinase: NP440_03630.
4) D-Fructose 1,6-bisphosphate <=> D-Glyceraldehyde 3-phosphate. D-Fructose 1,6-bisphosphate <=> Glycerone phosphate + D-Glyceraldehyde 3-phosphate (R01068, EC 4.1.2.13). Catalysed by fructose-bisphosphate aldolase, class I: NP440_21350; fructose-bisphosphate aldolase, class II: NP440_03475, NP440_17630, fba (NP440_20305), NP440_21375.

## Assimilatory sulfate reduction, sulfate => H2S (module M00176, complete in this genome)
1) Sulfate <=> Adenylyl sulfate. ATP + Sulfate <=> Diphosphate + Adenylyl sulfate (R00529, EC 2.7.7.4). Catalysed by sulfate adenylyltransferase: sat (NP440_10200), sat (NP440_17055).
2) Adenylyl sulfate <=> 3'-Phosphoadenylyl sulfate. ATP + Adenylyl sulfate <=> ADP + 3'-Phosphoadenylyl sulfate (R00509, EC 2.7.1.25). Catalysed by adenylylsulfate kinase: cysC (NP440_10210), cysC (NP440_17045).
3) 3'-Phosphoadenylyl sulfate <=> Sulfite. Thioredoxin + 3'-Phosphoadenylyl sulfate <=> Thioredoxin disulfide + Sulfite + Adenosine 3',5'-bisphosphate (R02021, EC 1.8.4.8). Catalysed by phosphoadenosine phosphosulfate reductase: NP440_17060.
4) Sulfite <=> Hydrogen sulfide. Hydrogen sulfide + 3 NADP+ + 3 H2O <=> Sulfite + 3 NADPH + 3 H+ (R00858, EC 1.8.1.2). Catalysed by sulfite reductase (NADPH) flavoprotein alpha-component: NP440_17040; sulfite reductase (NADPH) hemoprotein beta-component: cysI (NP440_17035).

## Phosphate acetyltransferase-acetate kinase pathway, acetyl-CoA => acetate (module M00579, complete in this genome)
1) Acetyl-CoA <=> Acetyl phosphate. Acetyl-CoA + Orthophosphate <=> CoA + Acetyl phosphate (R00230, EC 2.3.1.8). Catalysed by phosphate acetyltransferase: pta (NP440_20435).
2) Acetyl phosphate <=> Acetate. ATP + Acetate <=> ADP + Acetyl phosphate (R00315, EC 2.7.2.1). Catalysed by acetate kinase: NP440_15845.

## Reductive pentose phosphate cycle (Calvin cycle) (module M00165, partly present)
1) CO2 + D-Ribulose 1,5-bisphosphate <=> 3-Phospho-D-glycerate. Reaction R00024. No gene is listed for this step.
2) 3-Phospho-D-glycerate <=> 3-Phospho-D-glyceroyl phosphate. ATP + 3-Phospho-D-glycerate <=> ADP + 3-Phospho-D-glyceroyl phosphate (R01512, EC 2.7.2.3). Catalysed by phosphoglycerate kinase: NP440_17520.
3) 3-Phospho-D-glyceroyl phosphate <=> D-Glyceraldehyde 3-phosphate. D-Glyceraldehyde 3-phosphate + Orthophosphate + NAD+ <=> 3-Phospho-D-glyceroyl phosphate + NADH + H+ (R01061, EC 1.2.1.12, 1.2.1.59). Catalysed by glyceraldehyde 3-phosphate dehydrogenase (phosphorylating): gap (NP440_17525); glyceraldehyde-3-phosphate dehydrogenase (NAD(P)+) (phosphorylating): NP440_13230. Alternatively: D-Glyceraldehyde 3-phosphate + Orthophosphate + NADP+ <=> 3-Phospho-D-glyceroyl phosphate + NADPH + H+ (R01063, EC 1.2.1.59). Catalysed by glyceraldehyde-3-phosphate dehydrogenase (NAD(P)+) (phosphorylating): NP440_13230.
4) D-Glyceraldehyde 3-phosphate <=> Glycerone phosphate (R01015, EC 5.3.1.1). Catalysed by triosephosphate isomerase (TIM): tpiA (NP440_01430), tpiA (NP440_17515).
5) D-Glyceraldehyde 3-phosphate + Glycerone phosphate <=> D-Fructose 1,6-bisphosphate. Reaction R01068 (NP440_21350, NP440_03475, NP440_17630, fba, NP440_21375), as in step 4 of module M00345.
6) D-Fructose 1,6-bisphosphate <=> D-Fructose 6-phosphate. D-Fructose 1,6-bisphosphate + H2O <=> D-Fructose 6-phosphate + Orthophosphate (R00762, EC 3.1.3.11). Catalysed by fructose-1,6-bisphosphatase II: glpX (NP440_00655); fructose-1,6-bisphosphatase III: NP440_03845.
7) D-Fructose 6-phosphate + D-Glyceraldehyde 3-phosphate <=> D-Erythrose 4-phosphate + D-Xylulose 5-phosphate. Reaction R01067 (tkt, NP440_03660, NP440_03665), as in step 8 of module M00004.
8) D-Erythrose 4-phosphate + Glycerone phosphate <=> Sedoheptulose 1,7-bisphosphate. Sedoheptulose 1,7-bisphosphate <=> Glycerone phosphate + D-Erythrose 4-phosphate (R01829, EC 4.1.2.13). Catalysed by fructose-bisphosphate aldolase, class I: NP440_21350; fructose-bisphosphate aldolase, class II: NP440_03475, NP440_17630, fba, NP440_21375.
9) From the product of step 7: D-Erythrose 4-phosphate + D-Fructose 6-phosphate <=> Sedoheptulose 7-phosphate + D-Glyceraldehyde 3-phosphate. Reaction R08575 (fsa), as in step 7 of module M00004.
10) From the product of step 8: Sedoheptulose 1,7-bisphosphate <=> Sedoheptulose 7-phosphate. Reaction R01845. No gene is listed for this step.
11) Sedoheptulose 7-phosphate + D-Glyceraldehyde 3-phosphate <=> D-Ribose 5-phosphate + D-Xylulose 5-phosphate. Reaction R01641 (tkt, NP440_03660, NP440_03665), as in step 6 of module M00004.
12) D-Ribose 5-phosphate <=> D-Ribulose 5-phosphate. Reaction R01056 (rpiA, NP440_01425), as in step 5 of module M00004.
13) From the product of step 11: D-Xylulose 5-phosphate <=> D-Ribulose 5-phosphate. Reaction R01529 (rpe), as in step 4 of module M00004.
14) D-Ribulose 5-phosphate <=> D-Ribulose 1,5-bisphosphate. Reaction R01523. No gene is listed for this step.

## Reductive citrate cycle (Arnon-Buchanan cycle) (module M00173, partly present)
1) Acetyl-CoA <=> Pyruvate. Reaction R01196 or R10866. No gene is listed for this step.
2) Pyruvate <=> Phosphoenolpyruvate. ATP + Pyruvate + Orthophosphate <=> AMP + Phosphoenolpyruvate + Diphosphate (R00206, EC 2.7.9.1). Catalysed by pyruvate, orthophosphate dikinase: ppdK (NP440_09820).
3) Phosphoenolpyruvate <=> Oxaloacetate. Reaction R00345. No gene is listed for this step.
- Alternative to steps 2-3: Pyruvate <=> Oxaloacetate. ATP + Pyruvate + HCO3- <=> ADP + Orthophosphate + Oxaloacetate (R00344, EC 6.4.1.1). Catalysed by pyruvate carboxylase: pyc (NP440_15460).
4) Oxaloacetate <=> (S)-Malate. Reaction R00342 (mdh), as in step 8 of module M00982.
5) (S)-Malate <=> Fumarate. Reaction R01082 (NP440_17375, NP440_17370, fumC), as in step 7 of module M00982.
6) Fumarate <=> Succinate. Reaction R02164 (sdhA, sdhB, NP440_13010), as in step 6 of module M00982.
7) Succinate <=> Succinyl-CoA. ATP + Succinate + CoA <=> ADP + Orthophosphate + Succinyl-CoA (R00405, EC 6.2.1.5). Catalysed by succinyl-CoA synthetase alpha subunit: sucD (NP440_14890); succinyl-CoA synthetase beta subunit: sucC (NP440_14895).
8) Succinyl-CoA <=> 2-Oxoglutarate. Reaction R01197. No gene is listed for this step.
9) 2-Oxoglutarate <=> Isocitrate. Isocitrate + NADP+ <=> 2-Oxoglutarate + CO2 + NADPH + H+ (R00267, EC 1.1.1.42). Catalysed by isocitrate dehydrogenase: icd (NP440_15745).
10) Isocitrate <=> cis-Aconitate. Isocitrate <=> cis-Aconitate + H2O (R01900, EC 4.2.1.3). Catalysed by aconitate hydratase: NP440_05875, acnA.
11) cis-Aconitate <=> Citrate. Citrate <=> cis-Aconitate + H2O (R01325, EC 4.2.1.3). Catalysed by aconitate hydratase: NP440_05875, acnA.
12) Citrate <=> (3S)-Citryl-CoA. Reaction R01322. No gene is listed for this step.
13) (3S)-Citryl-CoA <=> Oxaloacetate + Acetyl-CoA. Reaction R00354. No gene is listed for this step.

## Semi-phosphorylative Entner-Doudoroff pathway, gluconate => glycerate-3P (module M00308, partly present)
1) D-Gluconic acid <=> 2-Dehydro-3-deoxy-D-gluconate. Reaction R01538. No gene is listed for this step.
2) 2-Dehydro-3-deoxy-D-gluconate <=> 2-Dehydro-3-deoxy-6-phospho-D-gluconate. ATP + 2-Dehydro-3-deoxy-D-gluconate <=> ADP + 2-Dehydro-3-deoxy-6-phospho-D-gluconate (R01541, EC 2.7.1.45). Catalysed by 2-dehydro-3-deoxygluconokinase: NP440_21815.
3) 2-Dehydro-3-deoxy-6-phospho-D-gluconate <=> D-Glyceraldehyde 3-phosphate + Pyruvate (R05605, EC 4.1.2.14). Catalysed by 2-dehydro-3-deoxyphosphogluconate aldolase / (4S)-4-hydroxy-2-oxoglutarate aldolase: NP440_18615.
4) D-Glyceraldehyde 3-phosphate <=> 3-Phospho-D-glyceroyl phosphate. Reaction R01061 (gap, NP440_13230), as in step 3 of module M00165. Alternatively: Reaction R01063 (NP440_13230), as in step 3 of module M00165.
5) 3-Phospho-D-glyceroyl phosphate <=> 3-Phospho-D-glycerate. Reaction R01512 (NP440_17520), as in step 2 of module M00165.

## Dissimilatory nitrate reduction, nitrate => ammonia (module M00530, partly present)
1) Nitrate <=> Nitrite. Nitrite + Acceptor + H2O <=> Nitrate + Reduced acceptor (R00798, EC 1.7.99.-). Catalysed by nitrate reductase / nitrite oxidoreductase, alpha subunit: NP440_19060; nitrate reductase / nitrite oxidoreductase, beta subunit: narH (NP440_19055); nitrate reductase gamma subunit: narI (NP440_19045). Alternatively: Nitrate + Hydroquinone <=> Nitrite + Quinone + H2O (R09497, EC 1.7.5.1). Catalysed by nitrate reductase / nitrite oxidoreductase, alpha subunit: NP440_19060; nitrate reductase / nitrite oxidoreductase, beta subunit: narH; nitrate reductase gamma subunit: narI.
2) Nitrite <=> Ammonia. Reaction R00787 or R05712. No gene is listed for this step.

## Further reactions
- Acetyl-CoA <=> Malonyl-CoA. ATP + Acetyl-CoA + HCO3- <=> ADP + Orthophosphate + Malonyl-CoA (R00742, EC 6.4.1.2). Catalysed by acetyl-CoA carboxylase, biotin carboxylase subunit: NP440_10940, accC (NP440_13820); acetyl-CoA carboxylase carboxyl transferase subunit alpha: accA (NP440_15775); acetyl-CoA carboxylase carboxyl transferase subunit beta: accD (NP440_15780); acetyl-CoA carboxylase biotin carboxyl carrier protein: NP440_10945, accB (NP440_13825).
- Propenoyl-CoA <=> Propanoyl-CoA. Propanoyl-CoA + NADP+ <=> Propenoyl-CoA + NADPH + H+ (R00919, EC 1.3.1.-). Catalysed by acrylyl-CoA reductase (NADPH): NP440_07770.
- Crotonoyl-CoA <=> (S)-3-Hydroxybutanoyl-CoA. (S)-3-Hydroxybutanoyl-CoA <=> Crotonoyl-CoA + H2O (R03026, EC 4.2.1.17). Catalysed by enoyl-CoA hydratase: NP440_13040.
- (S)-3-Hydroxybutanoyl-CoA <=> Acetoacetyl-CoA. (S)-3-Hydroxybutanoyl-CoA + NAD+ <=> Acetoacetyl-CoA + NADH + H+ (R01975, EC 1.1.1.35). Catalysed by 3-hydroxyacyl-CoA dehydrogenase: NP440_17160.
- Acetoacetyl-CoA <=> Acetyl-CoA. 2 Acetyl-CoA <=> CoA + Acetoacetyl-CoA (R00238, EC 2.3.1.16, 2.3.1.9). Catalysed by acetyl-CoA C-acetyltransferase: NP440_20350; acetyl-CoA acyltransferase: NP440_17155, NP440_18475.
- Catechol <=> 2-Hydroxymuconate semialdehyde. Catechol + Oxygen <=> 2-Hydroxymuconate semialdehyde (R00816, EC 1.13.11.2). Catalysed by catechol 2,3-dioxygenase: NP440_04500.
- Acetaldehyde <=> Acetyl-CoA. Acetaldehyde + CoA + NAD+ <=> Acetyl-CoA + NADH + H+ (R00228, EC 1.2.1.10). Catalysed by acetaldehyde dehydrogenase / alcohol dehydrogenase: adhE (NP440_01005).
- 4-Methylcatechol <=> 2-Hydroxy-5-methyl-cis,cis-muconic semialdehyde. 4-Methylcatechol + Oxygen <=> 2-Hydroxy-5-methyl-cis,cis-muconic semialdehyde (R05295, EC 1.13.11.2). Catalysed by catechol 2,3-dioxygenase: NP440_04500.
- Oxaloacetate + Acetyl-CoA <=> Citrate. Citrate + CoA <=> Acetyl-CoA + H2O + Oxaloacetate (R00351, EC 2.3.3.1, 2.3.3.5). Catalysed by citrate synthase: NP440_09965, citZ, mmgD (NP440_16375).
- Isocitrate <=> Oxalosuccinate. Isocitrate + NADP+ <=> Oxalosuccinate + NADPH + H+ (R01899, EC 1.1.1.42). Catalysed by isocitrate dehydrogenase: icd.
- Oxalosuccinate <=> 2-Oxoglutarate. Oxalosuccinate <=> 2-Oxoglutarate + CO2 (R00268, EC 1.1.1.42). Catalysed by isocitrate dehydrogenase: icd.
- 2-Oxoglutarate <=> L-Glutamate. L-Glutamate + NADP+ + H2O <=> 2-Oxoglutarate + Ammonia + NADPH + H+ (R00248, EC 1.4.1.13, 1.4.1.4). Catalysed by glutamate dehydrogenase (NADP+): gdhA (NP440_12640); glutamate synthase (NADPH) large chain: gltB (NP440_12530); glutamate synthase (NADPH) small chain: NP440_05015, NP440_12525.
- 5-Oxopentanoate <=> Glutarate. 5-Oxopentanoate + NAD+ + H2O <=> Glutarate + NADH + H+ (R02401, EC 1.2.1.20). Catalysed by succinate-semialdehyde dehydrogenase / glutarate-semialdehyde dehydrogenase: NP440_16300, NP440_19320.
- (S)-2-Hydroxyglutarate <=> 2-Oxoglutarate. (S)-2-Hydroxyglutarate + Quinone <=> 2-Oxoglutarate + Hydroquinone (R12217, EC 1.1.5.13). Catalysed by (S)-2-hydroxyglutarate dehydrogenase: lhgO (NP440_01245).
- Glycine <=> L-Serine. 5,10-Methylenetetrahydrofolate + Glycine + H2O <=> Tetrahydrofolate + L-Serine (R00945, EC 2.1.2.1). Catalysed by glycine hydroxymethyltransferase: NP440_20210.
- Hydroxypyruvate <=> D-Glycerate. D-Glycerate + NAD+ <=> Hydroxypyruvate + NADH + H+ (R01388, EC 1.1.1.26). Catalysed by glyoxylate reductase: NP440_16765.
- D-Glycerate <=> 2-Phospho-D-glycerate. D-Glycerate + ATP <=> 2-Phospho-D-glycerate + ADP (R08572, EC 2.7.1.165). Catalysed by glycerate 2-kinase: NP440_02295, NP440_05825.
- 2-Phospho-D-glycerate <=> Phosphoenolpyruvate. 2-Phospho-D-glycerate <=> Phosphoenolpyruvate + H2O (R00658, EC 4.2.1.11). Catalysed by enolase 1/2/3: eno (NP440_17505).
- (3S)-3-Hydroxyadipyl-CoA <=> 3-Oxoadipyl-CoA. (3S)-3-Hydroxyadipyl-CoA + NAD+ <=> 3-Oxoadipyl-CoA + NADH + H+ (R06941, EC 1.1.1.157). Catalysed by 3-hydroxybutyryl-CoA dehydrogenase: NP440_20345.
- 3-Oxoadipyl-CoA <=> Succinyl-CoA. Succinyl-CoA + Acetyl-CoA <=> CoA + 3-Oxoadipyl-CoA (R00829, EC 2.3.1.16). Catalysed by acetyl-CoA acyltransferase: NP440_17155, NP440_18475.
- Acetate <=> Acetyl-CoA. ATP + Acetate + CoA <=> AMP + Diphosphate + Acetyl-CoA (R00235, EC 6.2.1.1). Catalysed by acetyl-CoA synthetase: acsA (NP440_00120), NP440_18405.
- 10-Formyltetrahydrofolate <=> 5,10-Methenyltetrahydrofolate. 5,10-Methenyltetrahydrofolate + H2O <=> 10-Formyltetrahydrofolate + H+ (R01655, EC 3.5.4.9). Catalysed by methylenetetrahydrofolate dehydrogenase (NADP+) / methenyltetrahydrofolate cyclohydrolase: folD (NP440_13805).
- 5,10-Methenyltetrahydrofolate <=> 5,10-Methylenetetrahydrofolate. 5,10-Methylenetetrahydrofolate + NADP+ <=> 5,10-Methenyltetrahydrofolate + NADPH (R01220, EC 1.5.1.5). Catalysed by methylenetetrahydrofolate dehydrogenase (NADP+) / methenyltetrahydrofolate cyclohydrolase: folD.
- (2R)-3-Sulfolactate <=> 3-Sulfopyruvate. (2R)-3-Sulfolactate + NAD+ <=> 3-Sulfopyruvate + NADH + H+ (R07136, EC 1.1.1.37). Catalysed by malate dehydrogenase: mdh.
- Ascorbate <=> L-Ascorbate 6-phosphate. Protein N(pi)-phospho-L-histidine + Ascorbate <=> Protein histidine + L-Ascorbate 6-phosphate (R07671, EC 2.7.1.194). Catalysed by ascorbate PTS system EIIB component: NP440_06460; ascorbate PTS system EIIC component: NP440_06465.
- L-Ribulose 5-phosphate <=> D-Xylulose 5-phosphate (R05850, EC 5.1.3.4). Catalysed by L-ribulose-5-phosphate 4-epimerase: NP440_01985.
- 3-Oxopropanoate <=> Acetyl-CoA. 3-Oxopropanoate + CoA + NAD+ <=> Acetyl-CoA + CO2 + NADH + H+ (R00705, EC 1.2.1.18, 1.2.1.27). Catalysed by malonate-semialdehyde dehydrogenase (acetylating) / methylmalonate-semialdehyde dehydrogenase: NP440_02335, NP440_03765, NP440_05065, NP440_09710, NP440_09740.
- 3-Oxopropanoate <=> Acetyl-CoA. 3-Oxopropanoate + CoA + NADP+ <=> Acetyl-CoA + CO2 + NADPH + H+ (R00706, EC 1.2.1.18). Catalysed by malonate-semialdehyde dehydrogenase (acetylating) / methylmalonate-semialdehyde dehydrogenase: NP440_02335, NP440_03765, NP440_05065, NP440_09710, NP440_09740.
- Oxaloacetate <=> Phosphoenolpyruvate. ATP + Oxaloacetate <=> ADP + Phosphoenolpyruvate + CO2 (R00341, EC 4.1.1.49). Catalysed by phosphoenolpyruvate carboxykinase (ATP): pckA (NP440_16595).
- Thiosulfate <=> Tetrathionate. 2 Thiosulfate + Decylubiquinone <=> Tetrathionate + Decylubiquinol (R07177, EC 1.8.5.2). Catalysed by thiosulfate dehydrogenase (quinone) large subunit: NP440_20710.
- Acetaldehyde <=> Acetate. Acetaldehyde + NAD+ + H2O <=> Acetate + NADH + H+ (R00710, EC 1.2.1.3). Catalysed by aldehyde dehydrogenase (NAD+): NP440_01910, NP440_12420.
- Acetaldehyde <=> Acetate. Acetaldehyde + NADP+ + H2O <=> Acetate + NADPH + H+ (R00711, EC 1.2.1.-). Catalysed by aldehyde dehydrogenase: NP440_17920.
- Glycolate <=> Glyoxylate. Glycolate + Oxygen <=> Glyoxylate + Hydrogen peroxide (R00475, EC 1.1.3.15). Catalysed by glycolate dehydrogenase FAD-linked subunit: NP440_01235; glycolate dehydrogenase iron-sulfur subunit: NP440_01240.
- Glycolate <=> Glyoxylate. Glycolate + Acceptor <=> Glyoxylate + Reduced acceptor (R00476, EC 1.1.99.14). Catalysed by glycolate dehydrogenase FAD-linked subunit: NP440_01235; glycolate dehydrogenase iron-sulfur subunit: NP440_01240.
- Glycolate <=> Glyoxylate. Glycolate + NAD+ <=> Glyoxylate + NADH + H+ (R00717, EC 1.1.1.26). Catalysed by glyoxylate reductase: NP440_16765.
- Pyruvate <=> Phosphoenolpyruvate. ATP + Pyruvate <=> ADP + Phosphoenolpyruvate (R00200, EC 2.7.1.40). Catalysed by pyruvate kinase: pyk (NP440_15765).
- Phosphonoacetaldehyde <=> Acetaldehyde. Phosphonoacetaldehyde + H2O <=> Acetaldehyde + Orthophosphate (R00747, EC 3.11.1.1). Catalysed by phosphonoacetaldehyde hydrolase: NP440_21920.
